Reactions with no subsystem in an organism or community that the file does not name
Subsystem of E. coli iJR904 (bioasp/meneco-pp), a genome-scale metabolic model of an organism or community that the file does not name. It holds 13 reactions.

- Protein disulfide isomerase II (oxidized) + 2 Reduced glutathione → Oxidized glutathione + Protein disulfide isomerase II (reduced) in the periplasm. DsbC:glutathione thiotransferase, no gene assigned.
- Fused thiol:disulfide interchange protein (oxidized) + Reduced thioredoxin → Fused thiol:disulfide interchange protein (reduced) + Oxidized thioredoxin in the cytosol. DsbD reductase, no gene assigned.
- Glutaredoxin (oxidized) + 2 Reduced glutathione → Glutaredoxin (reduced) + Oxidized glutathione in the cytosol. Glutaredoxin reductase (EC 1.8.4.2), no gene assigned.
- 3-Oxohexanoyl-CoA + CoA → Butanoyl-CoA + Acetyl-CoA in the cytosol. KAT2, no gene assigned.
- 3-Oxodecanoyl-CoA + CoA → Octanoyl-CoA (n-C8:0CoA) + Acetyl-CoA in the cytosol. KAT4, no gene assigned.
- 3-Oxododecanoyl-CoA + CoA → Decanoyl-CoA (n-C10:0CoA) + Acetyl-CoA in the cytosol. KAT5, no gene assigned.
- 3-Oxotetradecanoyl-CoA + CoA → Dodecanoyl-CoA (n-C12:0CoA) + Acetyl-CoA in the cytosol. KAT6, no gene assigned.
- 3-Oxohexadecanoyl-CoA + CoA → Tetradecanoyl-CoA (n-C14:0CoA) + Acetyl-CoA in the cytosol. KAT7, no gene assigned.
- 3oodcoa + CoA → Palmitoyl-CoA (n-C16:0CoA) + Acetyl-CoA in the cytosol. KAT8, no gene assigned.
- Octadecenoyl-CoA (n-C18:1CoA) → Trans-Octadec-2-enoyl-CoA in the cytosol. ODECOAI, no gene assigned.
- H2O + Phosphonate → Hydrogen + Phosphate in the periplasm. Phosphonate hydrogenase (periplasm), no gene assigned.
- 2 H+ + 2 Superoxide anion → Hydrogen peroxide + O2 in the periplasm. Superoxide dismutase (EC 1.15.1.1), no gene assigned.
- 3-Methyl-2-oxobutanoate + ala-L → Pyruvate + val-L in the cytosol. VPAMT, no gene assigned.